PR_SR_Cellulose (itsamit/BovineGut): sophoraflavanone G biosynthesis
Organism: an organism or community that the file does not name
3 reactions and 4 genes.
The model file names no subsystems; reactions are grouped by the subsystem or pathway that their identifiers have in BiGG, VMH, KEGG or MetaCyc, so a group may be only a fragment of its pathway.

1. dimethylallyl-diphosphate:leachianone-G 2''-dimethylallyltransferase (rxn14090_c0sr), EC 2.5.1.71
   Leachianone G + DMAPP <=> Sophoraflavanone G + PPi + H+  (c0sr)
   Genes: fig|6666666.1104745.peg.1678

2. dimethylallyl-diphosphate:leachianone-G 2''-dimethylallyltransferase (rxn14090_c0pr), EC 2.5.1.71
   Leachianone G + DMAPP <=> Sophoraflavanone G + PPi + H+  (c0pr)
   Genes: fig|6666666.670881.peg.1752 or fig|6666666.670881.peg.727

3. dimethylallyl-diphosphate:naringenin 8-dimethylallyltransferase (rxn14264_c0pr), EC 2.5.1.70
   Naringenin + DMAPP <=> Flavaprenin + PPi + H+  (c0pr)
   Genes: fig|6666666.670881.peg.1429

Genes: fig|6666666.1104745.peg.1678, fig|6666666.670881.peg.1752, fig|6666666.670881.peg.727, fig|6666666.670881.peg.1429